Pathway: Carbon fixation pathways in prokaryotes - Chryseobacterium sp. T16E-39
KEGG pathway chry00720
Organism: Chryseobacterium sp. T16E-39 (Prokaryotes > Bacteria > Bacteroidota > Chryseobacterium)
Genes are placed on KEGG's reference pathway by orthology. The organism may not use every step.
Class: Metabolism > Energy metabolism

Reductive citrate cycle (Arnon-Buchanan cycle) (module M00173, partly present)
Step 1: Acetyl-CoA => Pyruvate. Reaction R01196 or R10866. No gene is listed for this step.
Step 2: Pyruvate => Phosphoenolpyruvate. Reaction R00199 or R00206. No gene is listed for this step.
Step 3: Phosphoenolpyruvate => Oxaloacetate. Orthophosphate + Oxaloacetate <=> H2O + Phosphoenolpyruvate + CO2 (R00345, EC 4.1.1.31). Catalysed by phosphoenolpyruvate carboxylase: CEY12_00245.
Step 4: Oxaloacetate => (S)-Malate. (S)-Malate + NAD+ <=> Oxaloacetate + NADH + H+ (R00342, EC 1.1.1.37). Catalysed by malate dehydrogenase: CEY12_09095.
Step 5: (S)-Malate <=> Fumarate. (S)-Malate <=> Fumarate + H2O (R01082, EC 4.2.1.2). Catalysed by fumarate hydratase, class I: CEY12_13475; fumarate hydratase, class II: fumC (CEY12_13480).
Step 6: Fumarate <=> Succinate. Quinone + Succinate <=> Hydroquinone + Fumarate (R02164, EC 1.3.5.1). Catalysed by succinate dehydrogenase flavoprotein subunit: sdhA (CEY12_09125), sdhA (CEY12_11935); succinate dehydrogenase iron-sulfur subunit: CEY12_09130, CEY12_11925; succinate dehydrogenase cytochrome b subunit: CEY12_09120, CEY12_03880, CEY12_11940.
Step 7: Succinate => Succinyl-CoA. ATP + Succinate + CoA <=> ADP + Orthophosphate + Succinyl-CoA (R00405, EC 6.2.1.5). Catalysed by succinyl-CoA synthetase alpha subunit: CEY12_09545; succinyl-CoA synthetase beta subunit: CEY12_10925.
Step 8: Succinyl-CoA => 2-Oxoglutarate. Reaction R01197. No gene is listed for this step.
Step 9: 2-Oxoglutarate => Isocitrate. Isocitrate + NADP+ <=> 2-Oxoglutarate + CO2 + NADPH + H+ (R00267, EC 1.1.1.42). Catalysed by isocitrate dehydrogenase: CEY12_06690.
Step 10: Isocitrate => cis-Aconitate. Isocitrate <=> cis-Aconitate + H2O (R01900, EC 4.2.1.3). Catalysed by aconitate hydratase: acnA (CEY12_03810), CEY12_13070; aconitate hydratase 2 / 2-methylisocitrate dehydratase: CEY12_13065.
Step 11: cis-Aconitate => Citrate. Citrate <=> cis-Aconitate + H2O (R01325, EC 4.2.1.3). Catalysed by aconitate hydratase: acnA, CEY12_13070; aconitate hydratase 2 / 2-methylisocitrate dehydratase: CEY12_13065.
Step 12: Citrate => (3S)-Citryl-CoA. Reaction R01322. No gene is listed for this step.
Step 13: (3S)-Citryl-CoA => Oxaloacetate + Acetyl-CoA. Reaction R00354. No gene is listed for this step.

Further reactions
* Acetyl-CoA => Malonyl-CoA. ATP + Acetyl-CoA + HCO3- <=> ADP + Orthophosphate + Malonyl-CoA (R00742, EC 6.4.1.2). Catalysed by acetyl-CoA carboxylase, biotin carboxylase subunit: accC (CEY12_12230); acetyl-CoA carboxylase carboxyl transferase subunit alpha: CEY12_12300; acetyl-CoA carboxylase carboxyl transferase subunit beta: accD (CEY12_14825); acetyl-CoA carboxylase biotin carboxyl carrier protein: accB (CEY12_12225).
* (S)-Methylmalonyl-CoA => (R)-Methylmalonyl-CoA. (R)-Methylmalonyl-CoA <=> (S)-Methylmalonyl-CoA (R02765, EC 5.1.99.1). Catalysed by methylmalonyl-CoA/ethylmalonyl-CoA epimerase: mce (CEY12_18175).
* (R)-Methylmalonyl-CoA <=> Succinyl-CoA (R00833, EC 5.4.99.2). Catalysed by methylmalonyl-CoA mutase: CEY12_04950, CEY12_13425.
* Acetoacetyl-CoA => Acetyl-CoA. 2 Acetyl-CoA <=> CoA + Acetoacetyl-CoA (R00238, EC 2.3.1.9). Catalysed by acetyl-CoA C-acetyltransferase: CEY12_04880, CEY12_15575, CEY12_03645.
* 10-Formyltetrahydrofolate => 5,10-Methenyltetrahydrofolate. 5,10-Methenyltetrahydrofolate + H2O <=> 10-Formyltetrahydrofolate + H+ (R01655, EC 3.5.4.9). Catalysed by methylenetetrahydrofolate dehydrogenase (NADP+) / methenyltetrahydrofolate cyclohydrolase: CEY12_13300.
* 5,10-Methenyltetrahydrofolate => 5,10-Methylenetetrahydrofolate. 5,10-Methylenetetrahydrofolate + NADP+ <=> 5,10-Methenyltetrahydrofolate + NADPH (R01220, EC 1.5.1.5). Catalysed by methylenetetrahydrofolate dehydrogenase (NADP+) / methenyltetrahydrofolate cyclohydrolase: CEY12_13300.
* 5,10-Methylenetetrahydrofolate => 5-Methyltetrahydrofolate. 5-Methyltetrahydrofolate + NAD+ <=> 5,10-Methylenetetrahydrofolate + NADH + H+ (R07168, EC 1.5.1.54). Catalysed by methylenetetrahydrofolate reductase (NADH): metF (CEY12_17070).
* Acetate => Acetyl-CoA. ATP + Acetate + CoA <=> AMP + Diphosphate + Acetyl-CoA (R00235, EC 6.2.1.1). Catalysed by acetyl-CoA synthetase: acs (CEY12_00385).
